# Two-component system - Burkholderia pseudomallei HBPUB10134a
KEGG pathway bpsh02020
Organism: Burkholderia pseudomallei HBPUB10134a (Prokaryotes > Bacteria > Betaproteobacteria > Burkholderia)
Projected from a reference pathway through KEGG orthologs, so not all of it need apply to this organism.
Class: Environmental Information Processing > Signal transduction

Two-component signal transduction systems enable bacteria to sense, respond, and adapt to changes in their environment or in their intracellular state. Each two-component system consists of a sensor protein-histidine kinase (HK) and a response regulator (RR). In the prototypical two-component pathway, the sensor HK phosphorylates its own conserved His residue in response to a signal(s) in the environment. Subsequently, the phosphoryl group of HK is transferred onto a specific Asp residue on the RR. The activated RR can then effect changes in cellular physiology, often by regulating gene expression. Two-component pathways thus often enable cells to sense and respond to stimuli by inducing changes in transcription.

Interactions and regulation (reference wiring, genes placed by orthology):
* Key: -> activation, -| inhibition, => induced expression, =| repressed expression, --- binding, -+- dissociation, ..> indirect effect, -/- lost interaction, ... state change.
* Orthophosphate is linked to phoR (relation type not given)
* phoR -> phoB/DR55_3666 [phoB] (phosphorylation)
* phoB/DR55_3666 [phoB] => DR55_724 [ALP]/DR55_725 [ALP]
* Nitrate/Nitrite is linked to DR55_2207 [narX] (relation type not given)
* DR55_2207 [narX] -> DR55_2206 [narL] (phosphorylation)
* DR55_2206 [narL] => DR55_2211 [narG]/DR55_4168 [narG]; narH; narJ; narI
* Potassium cation is linked to DR55_2492 [envZ]/DR55_97 [envZ] (relation type not given)
* DR55_2492 [envZ]/DR55_97 [envZ] -> ompR/DR55_98 [ompR] (phosphorylation)
* D-Glucose is linked to DR55_2749 [rcsC]/DR55_5249 [rcsC] (relation type not given)
* Copper is linked to DR55_4294 [cusS]/DR55_4618 [cusS]/DR55_5734 [cusS] (relation type not given)
* DR55_4294 [cusS]/DR55_4618 [cusS]/DR55_5734 [cusS] -> DR55_4293 [cusR]/DR55_5735 [cusR] (phosphorylation)
* DR55_4293 [cusR]/DR55_5735 [cusR] => DR55_779 [cusC]; DR55_776 [cusF]; DR55_778 [cusB]; DR55_777 [cusA]
* Potassium cation -> DR55_3435 [kdpD]
* DR55_3435 [kdpD] -> kdpE (phosphorylation)
* kdpE => kdpA; kdpB; kdpC
* DR55_1034 [tctE]/DR55_4644 [tctE] -> DR55_1033 [tctD]/DR55_4645 [tctD] (phosphorylation)
* glnD -> glnB
* glnB -> DR55_2203 [glnL]
* DR55_2203 [glnL] -> ntrC (phosphorylation)
* ntrC => glnA/DR55_2184 [glnA]/DR55_4881 [glnA]
* Nitrogen is linked to DR55_2203 [glnL] and DR55_918 [ntrY] (relation type not given)
* DR55_918 [ntrY] -> DR55_917 [ntrX] (phosphorylation)
* Succinate/(S)-Malate/L-Aspartate is linked to DR55_5303 [dctB]/DR55_656 [dctB] (relation type not given)
* DR55_5303 [dctB]/DR55_656 [dctB] -> DR55_5302 [dctD]/DR55_655 [dctD] (phosphorylation)
* DR55_5302 [dctD]/DR55_655 [dctD] => DR55_1570 [dctA]/DR55_657 [dctA]
* rpoN => DR55_338 [pilA]
* the complex of DR55_1195 [cheA] + tsr group (tsr, DR55_387 [aer], DR55_5080 [aer], DR55_1197 [tsr], DR55_2931 [tsr], DR55_4403 [tsr], DR55_763 [tsr], DR55_1163 [mcp], DR55_2154 [mcp], DR55_2824 [mcp], DR55_3087 [mcp], DR55_4074 [mcp], DR55_4614 [mcp], DR55_4890 [mcp], DR55_5157 [mcp], DR55_5792 [mcp], DR55_5807 [mcp], DR55_616 [mcp]) + DR55_1196 [cheW]/DR55_2823 [cheW] -> cheY/DR55_1194 [cheY]; DR55_1200 [cheB] (phosphorylation)
* DR55_1200 [cheB] -| tsr group (demethylation)
* DR55_1198 [cheR] -> tsr group (methylation)
* the complex of DR55_5861 [wspA] + DR55_5862 [wspB]/DR55_5864 [wspD] + DR55_5865 [wspE] -> DR55_5866 [wspF] (phosphorylation)
* DR55_5866 [wspF] -| DR55_5861 [wspA] (demethylation)
* DR55_5863 [wspC] -> DR55_5861 [wspA] (methylation)
* DR55_889 [regB] -> DR55_888 [regA] (phosphorylation)
* DR55_888 [regA] => cyt/ph_c-552; petA; DR55_1380 [CYTB]; DR55_1381 [CYC1]; cydA/DR55_3898 [cydA]/DR55_5123 [cydA]; cydB; DR55_2707 [cydX]/DR55_579 [cydX]
* flgM -| DR55_1210 [fliA]

Genes:
* phoR (DR55_3232): phosphate regulon sensor kinase PhoR [K07636; EC 2.7.13.3]
* phoB (DR55_3233): phosphate regulon transcriptional regulatory protein PhoB [K07657]
* DR55_3666: hypothetical protein [K07657]
* DR55_724: alkaline phosphatase family protein [K01077; EC 3.1.3.1]
* DR55_725: alkaline phosphatase family protein [K01077; EC 3.1.3.1]
* pstS (DR55_3238): phosphate ABC transporter, phosphate-binding protein PstS [K02040]
* DR55_2492: putative oxidative stress related two component system, sensor kinase [K07638; EC 2.7.13.3]
* DR55_97: HAMP domain protein [K07638; EC 2.7.13.3]
* ompR (DR55_2493): transcriptional regulatory protein ompR [K07659]
* DR55_98: hypothetical protein [K07659]
* DR55_2083: peptidase Do family protein [K04771; EC 3.4.21.107]
* DR55_311: peptidase Do family protein [K04771; EC 3.4.21.107]
* DR55_3117: PDZ domain protein [K04771; EC 3.4.21.107]
* DR55_2346: efflux transporter, RND family, MFP subunit [K07799]
* DR55_3335: efflux transporter, RND family, MFP subunit [K07799]
* DR55_2345: MMPL family protein [K07788]
* DR55_3336: MMPL family protein [K07788]
* DR55_3337: acrB/AcrD/AcrF family protein [K07789]
* DR55_4294: heavy metal sensor kinase family protein [K07644; EC 2.7.13.3]
* DR55_4618: histidine kinase-, DNA gyrase B-, and HSP90-like ATPase family protein [K07644; EC 2.7.13.3]
* DR55_5734: heavy metal sensor kinase family protein [K07644; EC 2.7.13.3]
* DR55_4293: response regulator [K07665]
* DR55_5735: response regulator [K07665]
* DR55_779: outer membrane efflux family protein [K07796]
* DR55_776: copper binding periplasmic CusF family protein [K07810]
* DR55_778: efflux transporter, RND family, MFP subunit [K07798]
* DR55_777: heavy metal efflux pump, CzcA family protein [K07787]
* uraH (DR55_2473): hydroxyisourate hydrolase [K07127; EC 3.5.2.17]
* DR55_1323: oxidoreductase molybdopterin binding domain protein [K07147; EC 1.8.-.-]
* DR55_1324: ferric reductase like transmembrane component family protein [K17247]
* DR55_1190: flagellar transcriptional activator family protein [K02403]
* DR55_1750: flagellar transcriptional activator family protein [K02403]
* flhC (DR55_1191): flagellar transcriptional regulator FlhC [K02402]
* DR55_1182: hypothetical protein [K02406]
* DR55_1210: RNA polymerase sigma factor, FliA/WhiG family protein [K02405]
* motA (DR55_1192): flagellar motor stator protein MotA [K02556]
* DR55_3435: universal stress family protein [K07646; EC 2.7.13.3]
* kdpE (DR55_3434): KDP operon transcriptional regulatory protein kdpE [K07667]
* kdpA (DR55_3438): K+-transporting ATPase, A subunit [K01546]
* kdpB (DR55_3437): K+-transporting ATPase, B subunit [K01547; EC 7.2.2.6]
* kdpC (DR55_3436): K+-transporting ATPase, C subunit [K01548]
* DR55_1034: his Kinase A domain protein [K07649; EC 2.7.13.3]
* DR55_4644: HAMP domain protein [K07649; EC 2.7.13.3]
* DR55_1033: hypothetical protein [K07774]
* DR55_4645: hypothetical protein [K07774]
* DR55_620: cytochrome oxidase assembly family protein [K02259; EC 1.17.99.9]
* lsdA (DR55_4808): levansucrase [K00692; EC 2.4.1.10]
* dnaA (DR55_979): chromosomal replication initiator protein DnaA [K02313]
* DR55_2905: efflux transporter, RND family, MFP subunit [K18094]
* DR55_2904: RND transporter, hydrophobe/amphiphile efflux-1 family protein [K18095]
* ddpX (DR55_4380): D-alanyl-D-alanine dipeptidase [K08641; EC 3.4.13.22]
* DR55_3545: hpcH/HpaI aldolase/citrate lyase family protein [K01644; EC 4.1.3.34]
* DR55_5577: hpcH/HpaI aldolase/citrate lyase family protein [K01644; EC 4.1.3.34]
* DR55_2207: GAF domain protein [K07673; EC 2.7.13.3]
* DR55_2206: bacterial regulatory s, luxR family protein [K07684]
* DR55_2211: nitrate reductase, alpha subunit [K00370; EC 1.7.5.1, 1.7.99.-]
* DR55_4168: nitrate reductase, alpha subunit [K00370; EC 1.7.5.1, 1.7.99.-]
* narH (DR55_2210): nitrate reductase, beta subunit [K00371; EC 1.7.5.1, 1.7.99.-]
* narH (DR55_4169): nitrate reductase, beta subunit [K00371; EC 1.7.5.1, 1.7.99.-]
* narI (DR55_2208): respiratory nitrate reductase, gamma subunit [K00374; EC 1.7.5.1, 1.7.99.-]
* narI (DR55_4171): respiratory nitrate reductase, gamma subunit [K00374; EC 1.7.5.1, 1.7.99.-]
* narJ (DR55_2209): nitrate reductase molybdenum cofactor assembly chaperone [K00373]
* narJ (DR55_4170): nitrate reductase molybdenum cofactor assembly chaperone [K00373]
* DR55_3920: response regulator [K07675; EC 2.7.13.3]
* DR55_2749: hpt domain protein [K07677; EC 2.7.13.3]
* DR55_5249: response regulator [K07677; EC 2.7.13.3]
* DR55_2748: bacterial regulatory s, luxR family protein [K07687]
* DR55_3135: bacterial regulatory s, luxR family protein [K07687]
* DR55_5241: bacterial regulatory s, luxR family protein [K07687]
* DR55_5247: bacterial regulatory s, luxR family protein [K07687]
* DR55_4165: response regulator [K07689]
* DR55_850: bacterial regulatory s, luxR family protein [K07689]
* DR55_2139: fatty acid desaturase family protein [K10255; EC 1.14.19.23, 1.14.19.45]
* DR55_121: spore Coat Protein U domain protein [K27078]
* DR55_122: spore Coat Protein U domain protein [K27078]
* DR55_3137: spore Coat Protein U domain protein [K27078]
* DR55_3140: fimbrial family protein [K27078]
* DR55_3141: spore Coat Protein U domain protein [K27078]
* DR55_3142: spore Coat Protein U domain protein [K27078]
* DR55_123: hypothetical protein [K07346]
* DR55_2739: hypothetical protein [K07346]
* DR55_2899: hypothetical protein [K07346]
* DR55_3139: hypothetical protein [K07346]
* DR55_124: outer membrane usher family protein [K07347]
* DR55_2740: hypothetical protein [K07347]
* DR55_3138: outer membrane usher family protein [K07347]
* DR55_5273: hypothetical protein [K07347]
* DR55_2922: flp/Fap pilin component family protein [K02651]
* DR55_3008: flp/Fap pilin component family protein [K02651]
* DR55_5548: flp/Fap pilin component family protein [K02651]
* DR55_5549: flp/Fap pilin component family protein [K02651]
* cpaB (DR55_2920): Flp pilus assembly protein CpaB [K02279]
* cpaB (DR55_3005): Flp pilus assembly protein CpaB [K02279]
* cpaB (DR55_5545): Flp pilus assembly protein CpaB [K02279]
* DR55_2919: bacterial type II and III secretion system family protein [K02280]
* DR55_3004: bacterial type II and III secretion system family protein [K02280]
* DR55_5544: bacterial type II and III secretion system family protein [K02280]
* DR55_2917: cobQ/CobB/MinD/ParA nucleotide binding domain protein [K02282]
* DR55_3003: response regulator [K02282]
* DR55_5539: cobQ/CobB/MinD/ParA nucleotide binding domain protein [K02282]
* DR55_2916: ABC transporter family protein [K02283; EC 7.4.2.8]
* DR55_3002: type II/IV secretion system family protein [K02283; EC 7.4.2.8]
* DR55_5538: ABC transporter family protein [K02283; EC 7.4.2.8]
* DR55_2915: type II secretion system (T2SS), F family protein [K12510]
* DR55_3001: type II secretion system (T2SS), F family protein [K12510]
* DR55_5537: type II secretion system (T2SS), F family protein [K12510]
* DR55_2914: type II secretion system (T2SS), F family protein [K12511]
* DR55_3000: type II secretion system (T2SS), F family protein [K12511]
* DR55_5536: type II secretion system (T2SS), F family protein [K12511]
* DR55_2999: tetratricopeptide repeat family protein [K27079]
* DR55_2997: tad-like Flp pilus-assembly family protein [K27080]
* DR55_3495: tad-like Flp pilus-assembly family protein [K27080]
* glnD (DR55_2422): protein-P-II uridylyltransferase [K00990; EC 2.7.7.59]
* glnB (DR55_106): nitrogen regulatory protein P-II [K04751]
* DR55_2203: sensory box protein [K07708; EC 2.7.13.3]
* ntrC (DR55_2204): nitrogen regulation protein NR [K07712]
* DR55_2184: glutamine synthetase, catalytic domain protein [K01915; EC 6.3.1.2]
* glnA (DR55_2202): glutamine synthetase, type I [K01915; EC 6.3.1.2]
* DR55_4881: glutamine synthetase, catalytic domain protein [K01915; EC 6.3.1.2]
* DR55_918: HAMP domain protein [K13598; EC 2.7.13.3]
* DR55_917: bacterial regulatory , Fis family protein [K13599]
* DR55_1010: acetyl-CoA C-acetyltransferase family protein [K00626; EC 2.3.1.9]
* DR55_2650: acetyl-CoA C-acetyltransferase family protein [K00626; EC 2.3.1.9]
* DR55_2655: acetyl-CoA C-acetyltransferase family protein [K00626; EC 2.3.1.9]
* DR55_714: acetyl-CoA C-acetyltransferase family protein [K00626; EC 2.3.1.9]
* DR55_5303: his Kinase A domain protein [K10125; EC 2.7.13.3]
* DR55_656: his Kinase A domain protein [K10125; EC 2.7.13.3]
* DR55_5302: bacterial regulatory , Fis family protein [K10126]
* DR55_655: AAA domain family protein [K10126]
* DR55_1570: dicarboxylate symporter family protein [K11103]
* DR55_657: dicarboxylate symporter family protein [K11103]
* rpoN (DR55_545): RNA polymerase sigma-54 factor [K03092]
* rpoN (DR55_5515): RNA polymerase sigma-54 factor [K03092]
* DR55_338: hypothetical protein [K02650]
* DR55_1198: cheR methyltransferase, all-alpha domain protein [K00575; EC 2.1.1.80]
* DR55_1163: methyl-accepting chemotaxis (MCP) signaling domain protein [K03406]
* DR55_2154: methyl-accepting chemotaxis (MCP) signaling domain protein [K03406]
* DR55_2824: methyl-accepting chemotaxis (MCP) signaling domain protein [K03406]
* DR55_3087: hypothetical protein [K03406]
* DR55_4074: methyl-accepting chemotaxis (MCP) signaling domain protein [K03406]
* DR55_4614: methyl-accepting chemotaxis (MCP) signaling domain protein [K03406]
* DR55_4890: hypothetical protein [K03406]
* DR55_5157: methyl-accepting chemotaxis (MCP) signaling domain protein [K03406]
* DR55_5792: methyl-accepting chemotaxis (MCP) signaling domain protein [K03406]
* DR55_5807: methyl-accepting chemotaxis (MCP) signaling domain protein [K03406]
* DR55_616: methyl-accepting chemotaxis (MCP) signaling domain protein [K03406]
* DR55_1197: hypothetical protein [K05874]
* DR55_2931: hypothetical protein [K05874]
* DR55_4403: methyl-accepting chemotaxis (MCP) signaling domain protein [K05874]
* tsr (DR55_5146): methyl-accepting chemotaxis protein I [K05874]
* DR55_763: hypothetical protein [K05874]
* DR55_387: sensory box protein [K03776]
* DR55_5080: sensory box protein [K03776]
* DR55_1196: cheW-like domain protein [K03408]
* DR55_2823: cheW-like domain protein [K03408]
* DR55_1195: cheW-like domain protein [K03407; EC 2.7.13.3]
* DR55_1194: response regulator [K03413]
* cheY (DR55_1201): chemotaxis protein CheY [K03413]
* DR55_1200: cheB methylesterase family protein [K03412; EC 3.1.1.61, 3.5.1.44]
* DR55_5863: tetratricopeptide repeat family protein [K13486]
* DR55_5861: hypothetical protein [K13487]
* DR55_5862: cheW-like domain protein [K13488]
* DR55_5864: cheW-like domain protein [K13489]
* DR55_5865: cheW-like domain protein [K13490]
* DR55_5866: cheB methylesterase family protein [K13491; EC 3.1.1.61]
* DR55_1595: ABC transporter family protein [K10004; EC 7.4.2.1]
* DR55_1594: amino ABC transporter, permease , 3-TM region, His/Glu/Gln/Arg/opine family domain protein [K10002]
* DR55_1593: amino ABC transporter, permease , 3-TM region, His/Glu/Gln/Arg/opine family domain protein [K10003]
* gltI (DR55_1592): glutamate/aspartate periplasmic-binding protein [K10001]
* DR55_237: cyclic nucleotide-binding domain protein [K10914]
* glsA (DR55_4724): glutaminase A [K01425; EC 3.5.1.2]
* DR55_889: his Kinase A domain protein [K15011; EC 2.7.13.3]
* DR55_888: bacterial regulatory , Fis family protein [K15012]
* petA (DR55_1379): ubiquinol-cytochrome c reductase, iron-sulfur subunit [K00411; EC 7.1.1.8]
* DR55_1380: hypothetical protein [K00412]
* DR55_1381: cytochrome C1 family protein [K00413]
* ph_c-552 (DR55_1230): cytochrome c [K08738]
* cyt (DR55_163): cytochrome c-552 [K08738]
* DR55_3898: bacterial Cytochrome Ubiquinol Oxidase family protein [K00425; EC 7.1.1.7]
* DR55_5123: bacterial Cytochrome Ubiquinol Oxidase family protein [K00425; EC 7.1.1.7]
* cydA (DR55_576): cytochrome d ubiquinol oxidase subunit 1 [K00425; EC 7.1.1.7]
* cydB (DR55_3899): cytochrome d ubiquinol oxidase, subunit II [K00426; EC 7.1.1.7]
* cydB (DR55_5124): cytochrome d ubiquinol oxidase, subunit II [K00426; EC 7.1.1.7]
* cydB (DR55_577): cytochrome d ubiquinol oxidase, subunit II [K00426; EC 7.1.1.7]
* DR55_2707: cyd operon protein YbgT [K00424; EC 7.1.1.7]
* DR55_579: cyd operon protein YbgT [K00424; EC 7.1.1.7]
* DR55_1409: outer membrane efflux family protein [K12340]
* DR55_3175: putative outer membrane efflux protein [K12340]
* DR55_3996: outer membrane efflux family protein [K12340]
* DR55_1711: polysaccharide biosynthesis/export family protein [K01991]
* DR55_1738: polysaccharide biosynthesis/export family protein [K01991]
* DR55_474: polysaccharide biosynthesis/export family protein [K01991]
* DR55_5907: polysaccharide biosynthesis/export family protein [K01991]
* DR55_1739: low molecular weight phosphotyrosine phosphatase family protein [K25307; EC 3.1.3.48]
* DR55_2230: low molecular weight phosphotyrosine phosphatase family protein [K25307; EC 3.1.3.48]
* wzb (DR55_5906): low molecular weight protein-tyrosine-phosphatase wzb [K25307; EC 3.1.3.48]
* DR55_1740: exopolysaccharide transport family protein [K16692; EC 2.7.10.3]
* DR55_5752: cobQ/CobB/MinD/ParA nucleotide binding domain protein [K16692; EC 2.7.10.3]
* DR55_5908: capsular exopolysaccharide family domain protein [K16692; EC 2.7.10.3]
* DR55_5708: UDP-N-acetylglucosamine 2-epimerase [K01791; EC 5.1.3.14]
* DR55_4147: autoinducer synthetase family protein [K13061; EC 2.3.1.184]
* DR55_4451: autoinducer synthetase family protein [K13061; EC 2.3.1.184]
* DR55_4449: sigma-70, region 4 family protein [K19666]
* DR55_4306: RNA polymerase sigma factor, sigma-70 family protein [K23514]
* DR55_4305: fecR family protein [K07165]
* flgM (DR55_821): flagellar biosynthesis anti-sigma factor FlgM [K02398]
